myb71 (jotech/gapseq): dTDP-4-O-demethyl-beta-L-noviose biosynthesis
Organism: an organism or community that the file does not name
3 reactions and 2 genes.

1. dTTP:alpha-D-glucose-1-phosphate thymidylyltransferase, EC 2.7.7.24
   Glucose-1-phosphate + TTP <=> PPi + dTDPglucose  (cytosol)
   Genes: MYb71_1_589
   KEGG R02328; MetaNetX MNXR99846

2. dTDPglucose 4,6-hydro-lyase, EC 4.2.1.46
   dTDPglucose => H2O + dTDP-4-oxo-6-deoxy-D-glucose  (cytosol)
   Genes: MYb71_1_587
   KEGG R06513; MetaNetX MNXR104761

3. dTDP-4-dehydro-6-deoxy-D-glucose 3,5-epimerase, EC 5.1.3.13
   dTDP-4-oxo-6-deoxy-D-glucose <=> dTDP-4-oxo-L-rhamnose  (cytosol)
   KEGG R06514; MetaNetX MNXR104759

Genes: MYb71_1_589, MYb71_1_587